XR_BR (itsamit/BovineGut): Terpenoid backbone biosynthesis
Organism: an organism or community that the file does not name
30 reactions and 17 genes.
The model file names no subsystems; reactions are grouped by the subsystem or pathway that their identifiers have in BiGG, VMH, KEGG or MetaCyc, so a group may be only a fragment of its pathway.

reaction | equation | compartment | EC | gene rule | PMID
rxn03958_c0br: 1-Deoxy-D-xylulose-5-phosphate isomeroreductase | 2-C-methyl-D-erythritol4-phosphate + NADP <=> 1-deoxy-D-xylulose5-phosphate + NADPH + H+ | c0br | 1.1.1.267 | fig|6666666.1104739.peg.656 | -
rxn01607_c0br: ATP:(R)-mevalonate 5-phosphotransferase | Mevalonic acid + ATP <=> 5-phosphomevalonate + ADP + H+ | c0br | 2.7.1.36 | fig|6666666.1104739.peg.570 | -
rxn03907_c0br: CTP: 2-C-Methyl-D-erythritol 4-phosphate cytidylyltransferase | CTP + 2-C-methyl-D-erythritol4-phosphate <=> PPi + 4--cytidine5-diphospho-2-C-methyl-D-erythritol | c0br | 2.7.7.60 | fig|6666666.1104739.peg.999 | -
rxn03908_c0br: ATP 4 Cytidine 5 diphospho 2 C methyl D erythritol 2 phosphotransferase | 4--cytidine5-diphospho-2-C-methyl-D-erythritol + ATP <=> ADP + H+ + 2-phospho-4--cytidine5-diphospho-2-C-methyl-D-erythritol | c0br | 2.7.1.148 | fig|6666666.1104739.peg.1119 | -
rxn03910_c0br: 2 Phospho 4 cytidine 5 diphospho 2 C methyl D erythritol CMP lyase cyclizing | 2-phospho-4--cytidine5-diphospho-2-C-methyl-D-erythritol <=> 2-C-methyl-D-erythritol2-4-cyclodiphosphate + CMP | c0br | 4.6.1.12 | fig|6666666.1104739.peg.137 | -
rxn14070_c0br: (E)-4-hydroxy-3-methylbut-2-en-1-yl-diphosphate:oxidized ferredoxinoxidoreductase (hydrating) | 2 H+ + 2-C-methyl-D-erythritol2-4-cyclodiphosphate + 2 Reducedferredoxin => H2O + 1-Hydroxy-2-methyl-2-butenyl 4-diphosphate + 2 Oxidizedferredoxin | c0br | 1.17.7.1 | - | -
rxn04996_c0br: dimethyallyl diphosphate:NADP+ oxidoreductase | NADPH + 1-Hydroxy-2-methyl-2-butenyl 4-diphosphate + H+ => NADP + DMAPP + H2O | c0br | 1.17.1.2 | fig|6666666.1104739.peg.556 | - Closed in the default model.
rxn01213_c0br: Dimethylallyl-diphosphate:isopentenyl-diphosphate | Isopentenyldiphosphate + DMAPP <=> Geranyldiphosphate + PPi + H+ | c0br | 2.5.1.1 | unknown gene and (fig|6666666.1104739.peg.484) and unknown genes | -
rxn01466_c0br: Geranyl-diphosphate:isopentenyl-diphosphate geranyltrans-transferase | Isopentenyldiphosphate + Geranyldiphosphate <=> PPi + H+ + Farnesyldiphosphate | c0br | 2.5.1.10 | unknown genes and (fig|6666666.1104739.peg.484) | -
rxn01486_c0br: trans trans Farnesyl diphosphate isopentenyl diphosphate farnesyltranstransferase | Isopentenyldiphosphate + Farnesyldiphosphate => Geranylgeranyl diphosphate + PPi + H+ | c0br | 2.5.1.29 | fig|6666666.1104739.peg.484 | - Closed in the default model.
rxn09345_c0br: Undecaprenyl diphosphate synthase | Farnesyldiphosphate + 8 Isopentenyldiphosphate <=> 8 H+ + Bactoprenyl diphosphate + 8 PPi | c0br | 2.5.1.31 | unknown gene | -
rxn00830_c0br: Isopentenyl-diphosphate delta3-delta2-isomerase | DMAPP <=> Isopentenyldiphosphate | c0br | 5.3.3.2 | unknown gene | -
rxn08352_c0br: 1-hydroxy-2-methyl-2-(E)-butenyl 4-diphosphate reductase (dmpp) | NADH + H+ + 1-Hydroxy-2-methyl-2-butenyl 4-diphosphate => H2O + NAD + DMAPP | c0br | 1.17.1.2 | fig|6666666.1104739.peg.556 | -
rxn08756_c0br: isopentenyl diphosphate NAD plus oxidoreductase | NADH + H+ + 1-Hydroxy-2-methyl-2-butenyl 4-diphosphate => H2O + NAD + Isopentenyldiphosphate | c0br | 1.17.1.2 | fig|6666666.1104739.peg.556 | - Closed in the default model.
rxn04113_c0br: isopentenyl-diphosphate:NAD(P)+ oxidoreductase | 2 Reducedferredoxin + H+ + 1-Hydroxy-2-methyl-2-butenyl 4-diphosphate => 2 Oxidizedferredoxin + H2O + Isopentenyldiphosphate | c0br | 1.17.1.2 | fig|6666666.1104739.peg.556 | -
rxn04996_c0pr: dimethyallyl diphosphate:NADP+ oxidoreductase | NADPH + 1-Hydroxy-2-methyl-2-butenyl 4-diphosphate + H+ => NADP + DMAPP + H2O | c0pr | 1.17.1.2 | fig|6666666.670881.peg.161 | -
rxn00830_c0pr: Isopentenyl-diphosphate delta3-delta2-isomerase | Isopentenyldiphosphate <=> DMAPP | c0pr | 5.3.3.2 | fig|6666666.670881.peg.1363 | -
rxn01213_c0pr: Dimethylallyl-diphosphate:isopentenyl-diphosphate | Isopentenyldiphosphate + DMAPP => Geranyldiphosphate + PPi + H+ | c0pr | 2.5.1.1 | unknown gene and fig|6666666.670881.peg.1921 and unknown genes | -
rxn01466_c0pr: Geranyl-diphosphate:isopentenyl-diphosphate geranyltrans-transferase | Isopentenyldiphosphate + Geranyldiphosphate => PPi + H+ + Farnesyldiphosphate | c0pr | 2.5.1.10 | unknown gene and fig|6666666.670881.peg.1921 and unknown genes | -
rxn01486_c0pr: trans trans Farnesyl diphosphate isopentenyl diphosphate farnesyltranstransferase | Isopentenyldiphosphate + Farnesyldiphosphate => Geranylgeranyl diphosphate + PPi + H+ | c0pr | 2.5.1.29 | fig|6666666.670881.peg.1921 | -
rxn09345_c0pr: Undecaprenyl diphosphate synthase | 8 Isopentenyldiphosphate + Farnesyldiphosphate <=> Bactoprenyl diphosphate + 8 PPi + 8 H+ | c0pr | 2.5.1.31 | fig|6666666.670881.peg.2392 | -
rxn13477_c0pr: 2E 6E farnesyl diphosphate isopentenyl diphosphate farnesyltranstransferase adding 3 isopentenyl units | 3 Isopentenyldiphosphate + Farnesyldiphosphate => 3 PPi + 3 H+ + all-trans-Hexaprenyl diphosphate | c0pr | 2.5.1.83 | unknown gene | -
rxn03958_c0pr: 1-Deoxy-D-xylulose-5-phosphate isomeroreductase | 2-C-methyl-D-erythritol4-phosphate + NADP <=> 1-deoxy-D-xylulose5-phosphate + NADPH + H+ | c0pr | 1.1.1.267 | fig|6666666.670881.peg.3063 | -
rxn08352_c0pr: 1-hydroxy-2-methyl-2-(E)-butenyl 4-diphosphate reductase (dmpp) | NADH + H+ + 1-Hydroxy-2-methyl-2-butenyl 4-diphosphate => H2O + NAD + DMAPP | c0pr | 1.17.1.2 | fig|6666666.670881.peg.161 | -
rxn01607_c0pr: ATP:(R)-mevalonate 5-phosphotransferase | Mevalonic acid + ATP <=> 5-phosphomevalonate + ADP + H+ | c0pr | 2.7.1.36 | fig|6666666.670881.peg.2756 or fig|6666666.670881.peg.2388 | -
rxn08756_c0pr: isopentenyl diphosphate NAD plus oxidoreductase | NADH + H+ + 1-Hydroxy-2-methyl-2-butenyl 4-diphosphate => H2O + NAD + Isopentenyldiphosphate | c0pr | 1.17.1.2 | fig|6666666.670881.peg.161 | -
rxn03907_c0pr: CTP: 2-C-Methyl-D-erythritol 4-phosphate cytidylyltransferase | CTP + 2-C-methyl-D-erythritol4-phosphate <=> PPi + 4--cytidine5-diphospho-2-C-methyl-D-erythritol | c0pr | 2.7.7.60 | fig|6666666.670881.peg.2043 | -
rxn03908_c0pr: ATP 4 Cytidine 5 diphospho 2 C methyl D erythritol 2 phosphotransferase | 4--cytidine5-diphospho-2-C-methyl-D-erythritol + ATP <=> ADP + H+ + 2-phospho-4--cytidine5-diphospho-2-C-methyl-D-erythritol | c0pr | 2.7.1.148 | fig|6666666.670881.peg.881 | -
rxn03910_c0pr: 2 Phospho 4 cytidine 5 diphospho 2 C methyl D erythritol CMP lyase cyclizing | 2-phospho-4--cytidine5-diphospho-2-C-methyl-D-erythritol <=> 2-C-methyl-D-erythritol2-4-cyclodiphosphate + CMP | c0pr | 4.6.1.12 | fig|6666666.670881.peg.2810 | -
rxn04113_c0pr: isopentenyl-diphosphate:NAD(P)+ oxidoreductase | NADPH + H+ + 1-Hydroxy-2-methyl-2-butenyl 4-diphosphate => H2O + NADP + Isopentenyldiphosphate | c0pr | 1.17.1.2 | fig|6666666.670881.peg.161 | -

Genes: fig|6666666.1104739.peg.556, fig|6666666.1104739.peg.484, fig|6666666.1104739.peg.656, fig|6666666.1104739.peg.137, fig|6666666.1104739.peg.1119, fig|6666666.1104739.peg.570, fig|6666666.1104739.peg.999, fig|6666666.670881.peg.161, fig|6666666.670881.peg.1921, fig|6666666.670881.peg.3063, fig|6666666.670881.peg.1363, fig|6666666.670881.peg.2810, fig|6666666.670881.peg.881, fig|6666666.670881.peg.2756, fig|6666666.670881.peg.2388, fig|6666666.670881.peg.2043, fig|6666666.670881.peg.2392